SRR9206497.asm1 (Gibbons-Lab/2021_microbiome_course_data): Glutamate metabolism
Organism: an organism or community that the file does not name
8 reactions and 12 genes.
The model file names no subsystems; reactions are grouped by the subsystem or pathway that their identifiers have in BiGG, VMH, KEGG or MetaCyc, so a group may be only a fragment of its pathway.

reaction | equation | compartment | EC | gene rule | PMID
Glutaminase | L-Glutamine + H2O → L-Glutamate + Ammonium | periplasm | 1.4.1.13, 1.4.7.1, 3.5.1.2, 3.5.1.38, 4.3.3.6, 6.3.4.2, 6.3.5.2, 6.3.5.4, 6.3.5.5 | k141_32_11 or k141_36_12 | -
Glutamine synthetase | ATP + L-Glutamate + Ammonium → ADP + L-Glutamine + H+ + Phosphate | cytosol | 6.3.1.2 | k141_10_20 | -
Glutaminase | L-Glutamine + H2O → L-Glutamate + Ammonium | cytosol | 1.4.1.13, 1.4.7.1, 3.5.1.2, 3.5.1.38, 4.3.3.6, 6.3.4.2, 6.3.5.2, 6.3.5.4, 6.3.5.5 | k141_100_20 or k141_100_30 or k141_32_11 or k141_36_126 or k141_54_14 or k141_54_15 | -
Glutamate Decarboxylase | L-Glutamate + H+ → 4-Aminobutanoate + CO2 | cytosol | 4.1.1.15 | k141_36_125 or k141_69_10 | -
Glutamate dehydrogenase  NAD | L-Glutamate + H2O + NAD+ ⇌ 2-Oxoglutarate + H+ + NADH + Ammonium | cytosol | 1.4.1.2, 1.4.1.3, 1.4.1.4 | k141_78_14 | -
Glutamate dehydrogenase (NADP) | L-Glutamate + H2O + NADP+ ⇌ 2-Oxoglutarate + H+ + NADPH + Ammonium | cytosol | 1.4.1.13, 1.4.1.3, 1.4.1.4 | k141_100_30 or k141_78_14 | -
Glutamate synthase  NADH2 | 2-Oxoglutarate + L-Glutamine + H+ + NADH → 2 L-Glutamate + NAD+ | cytosol | 1.4.1.14 | k141_100_30 or k141_36_50 | -
Glutamate synthase (NADPH) | 2-Oxoglutarate + L-Glutamine + H+ + NADPH → 2 L-Glutamate + NADP+ | cytosol | 1.4.1.13 | k141_100_30 or k141_36_50 | -

Genes: k141_10_20, k141_36_125, k141_69_10, k141_78_14, k141_100_30, k141_100_20, k141_32_11, k141_36_126, k141_54_14, k141_54_15, k141_36_12, k141_36_50